Lipopolysaccharide Biosynthesis / Recycling in an organism or community that the file does not name
Subsystem of W_La_Ca_iIA409_20Z (mkulyashov/20ZR_CS_GSM_model_mSystems), a genome-scale metabolic model of an organism or community that the file does not name. It holds 12 reactions and 13 genes.
The model file names no subsystems; reactions are grouped by the subsystem or pathway that their identifiers have in BiGG, VMH, KEGG or MetaCyc, so a group may be only a fragment of its pathway.

1. 2-dehydro-3-deoxyphosphooctonate aldolase (KDOPS), EC 2.5.1.55
   D-arabinose 5-phosphate + H2O + phosphoenolpyruvate => 3-deoxy-D-manno-octulosonate 8-phosphate + phosphate  (cytosol)
   Genes: G_MEALZ_1362 or G_MEALZ_1461

2. 3-deoxy-manno-octulosonate-8-phosphatase (KDOPP), EC 3.1.3.45
   H2O + 3-deoxy-D-manno-octulosonate 8-phosphate => 3-deoxy-D-manno-octulosonate + phosphate  (cytosol)
   Genes: G_MEALZ_0645

3. 3-deoxy-manno-octulosonate cytidylyltransferase (KDOCT2), EC 2.7.7.38
   CTP + 3-deoxy-D-manno-octulosonate => CMP-3-deoxy-D-manno-octulosonate + diphosphate  (cytosol)
   Genes: G_MEALZ_1558

4. 3-deoxy-D-manno-octulosonic acid transferase (MOAT), EC 2.4.99.12
   CMP-3-deoxy-D-manno-octulosonate + lipid IVA => CMP + H+ + alpha-Kdo-(2->6)-lipid IVA  (cytosol)
   Genes: G_MEALZ_3070

5. 3-deoxy-D-manno-octulosonic acid transferase 2 (MOAT2), EC 2.4.99.13
   CMP-3-deoxy-D-manno-octulosonate + alpha-Kdo-(2->6)-lipid IVA => CMP + alpha-Kdo-(2->4)-alpha-Kdo-(2->6)-lipid IVA  (cytosol)
   Genes: G_MEALZ_3070

6. endotoxin synthesis (lauroyl transferase) (EDTXS1), EC 2.3.1.241
   a dodecanoyl-[acp] + alpha-Kdo-(2->4)-alpha-Kdo-(2->6)-lipid IVA => a holo-[acyl-carrier protein] + (KDO)2-(lauroyl)-lipid IVA  (cytosol)
   Genes: G_MEALZ_2521 or G_MEALZ_3629

7. endotoxin synthesis (myristoyl transferase) (EDTXS4)
   (KDO)2-(lauroyl)-lipid IVA + a myristoyl-[acp] => a holo-[acyl-carrier protein] + Kdo2-lipid A  (cytosol)
   Genes: G_MEALZ_2521 or G_MEALZ_3629

8. udp-n-acetylglucosamine acyltransferase (UAGAAT), EC 2.3.1.129
   an (3R)-3-hydroxymyristoyl-[acp] + UDP-N-acetyl-alpha-D-glucosamine => a holo-[acyl-carrier protein] + UDP-3-O-[(3R)-3-hydroxymyristoyl]-N-acetyl-alpha-D-glucosamine  (cytosol)
   Genes: G_MEALZ_0762 or G_MEALZ_3123

9. udp-3-o-acetylglucosamine deacetylase (UHGADA), EC 3.5.1.108
   H2O + UDP-3-O-[(3R)-3-hydroxymyristoyl]-N-acetyl-alpha-D-glucosamine => acetate + UDP-3-O-(3-hydroxymyristoyl)-alpha-D-glucosamine  (cytosol)
   Genes: G_MEALZ_3594

10. udp-3-o-(3-hydroxymyristoyl)glucosamine acyltransferase (U23GAAT), EC 2.3.1.191
   an (3R)-3-hydroxymyristoyl-[acp] + UDP-3-O-(3-hydroxymyristoyl)-alpha-D-glucosamine => H+ + a holo-[acyl-carrier protein] + UDP-2,3-bis[O-(3R)-3-hydroxymyristoyl]-alpha-D-glucosamine  (cytosol)
   Genes: G_MEALZ_3200

11. lipid-a-disaccharide synthase (LPADSS), EC 2.4.1.182
   2,3-bis[(3R)-3-hydroxymyristoyl]-alpha-D-glucosaminyl 1-phosphate + UDP-2,3-bis[O-(3R)-3-hydroxymyristoyl]-alpha-D-glucosamine => H+ + lipid A disaccharide + UDP  (cytosol)
   Genes: G_MEALZ_2849

12. tetraacyldisaccharide 4'kinase (TDSK), EC 2.7.1.130
   ATP + lipid A disaccharide => ADP + H+ + lipid IVA  (cytosol)
   Genes: G_MEALZ_1556